Model Exported from COBRA Toolbox (hongzhonglu/yeast_GEM_multi_omics_analysis): Lysine metabolism
Organism: Saccharomyces cerevisiae S288C
7 reactions and 10 genes.

1. 2-aminoadipate transaminase (r_0018)
   2-oxoadipic acid + L-glutamate <=> 2-oxoglutarate + L-2-aminoadipate  (cytoplasm)
   Genes: YER152C or ARO8 or BNA3

2. L-aminoadipate-semialdehyde dehydrogenase (NADPH) (r_0678)
   ATP + H+ + L-2-aminoadipate + NADPH => AMP + diphosphate + L-allysine + NADP(+)  (cytoplasm)
   Genes: LYS2 and LYS5

3. saccharopine dehydrogenase (NADP, L-glutamate forming) (r_0989)
   H+ + L-allysine + L-glutamate + NADPH => H2O + L-saccharopine + NADP(+)  (cytoplasm)
   Genes: LYS9

4. saccharopine dehydrogenase (NAD, L-lysine forming) (r_0988)
   H2O + L-saccharopine + NAD => 2-oxoglutarate + H+ + L-lysine + NADH  (cytoplasm)
   Genes: LYS1

5. 2-methylcitrate dehydratase (r_0027)
   homocitrate <=> but-1-ene-1,2,4-tricarboxylic acid + H2O  (cytoplasm)
   Genes: LYS4
   Note: MetaNetX ID curated (PR #220)

6. homoacontinate hydratase (r_0542)
   but-1-ene-1,2,4-tricarboxylic acid + H2O <=> homoisocitrate  (cytoplasm)
   Genes: ACO2 or LYS4

7. homoisocitrate dehydrogenase (r_0545)
   homoisocitrate + NAD => 2-oxoadipic acid + CO2 + NADH  (cytoplasm)
   Genes: LYS12
   Note: model.S(606,430) curated (PR #222)

Genes: YER152C, ARO8, BNA3, LYS4, ACO2, LYS12, LYS2, LYS5, LYS1, LYS9